AGORA2 Enterococcus faecalis F1: Peptide metabolism
Organism: Enterococcus faecalis F1
18 reactions and 2 genes.

- L-alanyl-L-aspartate + H2O <-> L-alanine + L-aspartate in the cytosol. Hydrolysis of L-alanyl-L-aspartate (EC 3.4.11.23), encoded by WO1_RS13970 or WO1_RS08795.
- L-alanyl-L-glutamine + H2O <-> L-alanine + L-glutamine in the cytosol. Hydrolysis of L-alanyl-L-glutamine (EC 3.4.11.23), encoded by WO1_RS13970 or WO1_RS08795.
- L-alanyl-L-glutamate + H2O <-> L-alanine + L-glutamate in the cytosol. Hydrolysis of L-alanyl-L-glutamate (EC 3.4.11.23), encoded by WO1_RS13970 or WO1_RS08795.
- L-alanylglycine + H2O <-> L-alanine + Glycine in the cytosol. Hydrolysis of L-alanylglycine (EC 3.4.11.23), encoded by WO1_RS13970 or WO1_RS08795.
- L-alanyl-L-histidine + H2O <-> L-alanine + L-histidine in the cytosol. Hydrolysis of L-alanyl-L-histidine (EC 3.4.11.23), encoded by WO1_RS13970 or WO1_RS08795.
- L-alanyl-L-leucine + H2O <-> L-alanine + L-leucine in the cytosol. Hydrolysis of L-alanyl-L-leucine (EC 3.4.11.23), encoded by WO1_RS13970 or WO1_RS08795.
- L-alanyl-L-threonine + H2O <-> L-alanine + L-threonine in the cytosol. Hydrolysis of L-alanyl-L-threonine (EC 3.4.11.23), encoded by WO1_RS13970 or WO1_RS08795.
- H2O + L-methionyl-L-alanine <-> L-alanine + L-methionine in the cytosol. Hydrolysis of L-methionyl-L-alanine (EC 3.4.11.23), encoded by WO1_RS13970 or WO1_RS08795.
- Glycyl-L-methionine + H2O <-> Glycine + L-methionine in the cytosol. Hydrolysis of Glycyl-L-methionine (EC 3.4.11.23), encoded by WO1_RS13970 or WO1_RS08795.
- Glycyl-L-asparagine + H2O <-> L-asparagine + Glycine in the cytosol. Hydrolysis of Glycyl-L-asparagine (EC 3.4.11.23), encoded by WO1_RS13970 or WO1_RS08795.
- Glycyl-L-aspartate + H2O <-> L-aspartate + Glycine in the cytosol. Hydrolysis of Glycyl-L-aspartate (EC 3.4.11.23), encoded by WO1_RS13970 or WO1_RS08795.
- Glycyl-L-glutamine + H2O <-> L-glutamine + Glycine in the cytosol. Hydrolysis of Glycyl-L-glutamine (EC 3.4.11.23), encoded by WO1_RS13970 or WO1_RS08795.
- Glycyl-L-glutamate + H2O <-> L-glutamate + Glycine in the cytosol. Hydrolysis of Glycyl-L-glutamate (EC 3.4.11.23), encoded by WO1_RS13970 or WO1_RS08795.
- Glycylleucine + H2O <-> Glycine + L-leucine in the cytosol. Hydrolysis of Glycylleucine (EC 3.4.11.2), encoded by WO1_RS13970 or WO1_RS08795.
- Glycylphenylalanine + H2O <-> Glycine + L-phenylalanine in the cytosol. Hydrolysis of Glycylphenylalanine (EC 3.4.11.2), encoded by WO1_RS13970 or WO1_RS08795.
- Glycylproline + H2O <-> Glycine + L-proline in the cytosol. Hydrolysis of Prolylglycine (EC 3.4.13.18), encoded by WO1_RS13970 or WO1_RS08795.
- Glycyl-L-tyrosine + H2O <-> Glycine + L-tyrosine in the cytosol. Hydrolysis of Glycyl-L-tyrosine (EC 3.4.11.23), encoded by WO1_RS13970 or WO1_RS08795.
- Gly-Cys + H2O -> L-cysteine + Glycine in the cytosol. Gly-Cys aminopeptidase, encoded by WO1_RS13970 or WO1_RS08795.